Biosynthesis of secondary metabolites - Bacillus subtilis subsp. subtilis AG1839 (part 1 of 3)
KEGG pathway bsut01110
Organism: Bacillus subtilis subsp. subtilis AG1839 (Prokaryotes > Bacteria > Bacilli > Bacillus)
Projected from a reference pathway through KEGG orthologs, so not all of it need apply to this organism.
Class: Pathway map

## Valine/isoleucine biosynthesis, pyruvate => valine / 2-oxobutanoate => isoleucine (module M00019, complete in this genome)
Step 1: Pyruvate <=> (S)-2-Acetolactate. (S)-2-Acetolactate + CO2 <=> 2 Pyruvate (R00226, EC 2.2.1.6). Catalysed by acetolactate synthase I/II/III large subunit: ilvB (BSUB_03018), alsS (BSUB_03834); acetolactate synthase I/III small subunit: ilvH (BSUB_03017).
Step 2: (S)-2-Acetolactate <=> 3-Hydroxy-3-methyl-2-oxobutanoic acid (R05071, EC 1.1.1.86). Catalysed by ketol-acid reductoisomerase: ilvC (BSUB_03016).
Step 3: 3-Hydroxy-3-methyl-2-oxobutanoic acid <=> (R)-2,3-Dihydroxy-3-methylbutanoate. (R)-2,3-Dihydroxy-3-methylbutanoate + NADP+ <=> 3-Hydroxy-3-methyl-2-oxobutanoic acid + NADPH + H+ (R04440, EC 1.1.1.86). Catalysed by ketol-acid reductoisomerase: ilvC.
  Alternative to steps 2-3: (S)-2-Acetolactate => (R)-2,3-Dihydroxy-3-methylbutanoate. (R)-2,3-Dihydroxy-3-methylbutanoate + NADP+ <=> (S)-2-Acetolactate + NADPH + H+ (R04439, EC 1.1.1.86). Catalysed by ketol-acid reductoisomerase: ilvC.
Step 4: (R)-2,3-Dihydroxy-3-methylbutanoate <=> 3-Methyl-2-oxobutanoic acid. (R)-2,3-Dihydroxy-3-methylbutanoate <=> 3-Methyl-2-oxobutanoic acid + H2O (R04441, EC 4.2.1.9). Catalysed by dihydroxy-acid dehydratase: ilvD (BSUB_02352).
Step 5: 3-Methyl-2-oxobutanoic acid <=> L-Valine. L-Valine + 2-Oxoglutarate <=> 3-Methyl-2-oxobutanoic acid + L-Glutamate (R01214, EC 2.6.1.42). Catalysed by branched-chain amino acid aminotransferase: ilvE (BSUB_00287), ilvK (BSUB_04094).
Step 6: New starting compound: 2-Oxobutanoate <=> (S)-2-Aceto-2-hydroxybutanoate. Pyruvate + 2-Oxobutanoate <=> (S)-2-Aceto-2-hydroxybutanoate + CO2 (R08648, EC 2.2.1.6). Catalysed by acetolactate synthase I/II/III large subunit: ilvB, alsS; acetolactate synthase I/III small subunit: ilvH.
Step 7: (S)-2-Aceto-2-hydroxybutanoate <=> (R)-3-Hydroxy-3-methyl-2-oxopentanoate (R05069, EC 1.1.1.86). Catalysed by ketol-acid reductoisomerase: ilvC.
Step 8: (R)-3-Hydroxy-3-methyl-2-oxopentanoate <=> (R)-2,3-Dihydroxy-3-methylpentanoate. (R)-2,3-Dihydroxy-3-methylpentanoate + NADP+ <=> (R)-3-Hydroxy-3-methyl-2-oxopentanoate + NADPH + H+ (R05068, EC 1.1.1.86). Catalysed by ketol-acid reductoisomerase: ilvC.
Step 9: (R)-2,3-Dihydroxy-3-methylpentanoate <=> (S)-3-Methyl-2-oxopentanoic acid. (R)-2,3-Dihydroxy-3-methylpentanoate <=> (S)-3-Methyl-2-oxopentanoic acid + H2O (R05070, EC 4.2.1.9). Catalysed by dihydroxy-acid dehydratase: ilvD.
Step 10: (S)-3-Methyl-2-oxopentanoic acid <=> L-Isoleucine. L-Isoleucine + 2-Oxoglutarate <=> (S)-3-Methyl-2-oxopentanoic acid + L-Glutamate (R02199, EC 2.6.1.42). Catalysed by branched-chain amino acid aminotransferase: ilvE, ilvK.

## Histidine biosynthesis, PRPP => histidine (module M00026, complete in this genome)
Step 1: 5-Phospho-alpha-D-ribose 1-diphosphate <=> 1-(5-Phospho-D-ribosyl)-ATP. 1-(5-Phospho-D-ribosyl)-ATP + Diphosphate <=> ATP + 5-Phospho-alpha-D-ribose 1-diphosphate (R01071, EC 2.4.2.17). Catalysed by ATP phosphoribosyltransferase: hisG (BSUB_03722); ATP phosphoribosyltransferase regulatory subunit: hisZ (BSUB_03723).
Step 2: 1-(5-Phospho-D-ribosyl)-ATP <=> Phosphoribosyl-AMP. 1-(5-Phospho-D-ribosyl)-ATP + H2O <=> Phosphoribosyl-AMP + Diphosphate (R04035, EC 3.6.1.31). Catalysed by phosphoribosyl-AMP cyclohydrolase / phosphoribosyl-ATP pyrophosphohydrolase: hisI (BSUB_03716).
Step 3: Phosphoribosyl-AMP <=> 5-(5-Phospho-D-ribosylaminoformimino)-1-(5-phosphoribosyl)-imidazole-4-carboxamide. Phosphoribosyl-AMP + H2O <=> 5-(5-Phospho-D-ribosylaminoformimino)-1-(5-phosphoribosyl)-imidazole-4-carboxamide (R04037, EC 3.5.4.19). Catalysed by phosphoribosyl-AMP cyclohydrolase / phosphoribosyl-ATP pyrophosphohydrolase: hisI.
Step 4: 5-(5-Phospho-D-ribosylaminoformimino)-1-(5-phosphoribosyl)-imidazole-4-carboxamide <=> N-(5'-Phospho-D-1'-ribulosylformimino)-5-amino-1-(5''-phospho-D-ribosyl)-4-imidazolecarboxamide (R04640, EC 5.3.1.16). Catalysed by phosphoribosylformimino-5-aminoimidazole carboxamide ribotide isomerase: hisA (BSUB_03718).
Step 5: N-(5'-Phospho-D-1'-ribulosylformimino)-5-amino-1-(5''-phospho-D-ribosyl)-4-imidazolecarboxamide <=> D-erythro-1-(Imidazol-4-yl)glycerol 3-phosphate. N-(5'-Phospho-D-1'-ribulosylformimino)-5-amino-1-(5''-phospho-D-ribosyl)-4-imidazolecarboxamide + L-Glutamine <=> D-erythro-1-(Imidazol-4-yl)glycerol 3-phosphate + 1-(5'-Phosphoribosyl)-5-amino-4-imidazolecarboxamide + L-Glutamate (R04558, EC 4.3.2.10). Catalysed by imidazole glycerol-phosphate synthase subunit HisF: hisF (BSUB_03717); imidazole glycerol-phosphate synthase subunit HisH: hisH (BSUB_03719).
Step 6: D-erythro-1-(Imidazol-4-yl)glycerol 3-phosphate <=> 3-(Imidazol-4-yl)-2-oxopropyl phosphate. D-erythro-1-(Imidazol-4-yl)glycerol 3-phosphate <=> 3-(Imidazol-4-yl)-2-oxopropyl phosphate + H2O (R03457, EC 4.2.1.19). Catalysed by imidazoleglycerol-phosphate dehydratase: hisB (BSUB_03720).
Step 7: 3-(Imidazol-4-yl)-2-oxopropyl phosphate <=> L-Histidinol phosphate. L-Histidinol phosphate + 2-Oxoglutarate <=> 3-(Imidazol-4-yl)-2-oxopropyl phosphate + L-Glutamate (R03243, EC 2.6.1.9). Catalysed by histidinol-phosphate aminotransferase: hisC (BSUB_02429).
Step 8: L-Histidinol phosphate <=> L-Histidinol. L-Histidinol phosphate + H2O <=> L-Histidinol + Orthophosphate (R03013, EC 3.1.3.15). Catalysed by histidinol-phosphatase (PHP family): hisJ (BSUB_03152).
Step 9: L-Histidinol <=> L-Histidinal. L-Histidinol + NAD+ <=> L-Histidinal + NADH + H+ (R03012, EC 1.1.1.23). Catalysed by histidinol dehydrogenase: hisD (BSUB_03721).
Step 10: L-Histidinal <=> L-Histidine. L-Histidinal + H2O + NAD+ <=> L-Histidine + NADH + H+ (R01163, EC 1.1.1.23). Catalysed by histidinol dehydrogenase: hisD.

## Riboflavin biosynthesis, plants and bacteria, GTP => riboflavin/FMN/FAD (module M00125, complete in this genome)
Step 1: GTP <=> 2,5-Diamino-6-(5-phospho-D-ribosylamino)pyrimidin-4(3H)-one. GTP + 4 H2O <=> Formate + 2,5-Diamino-6-(5-phospho-D-ribosylamino)pyrimidin-4(3H)-one + 2 Orthophosphate (R00425, EC 3.5.4.25). Catalysed by 3,4-dihydroxy 2-butanone 4-phosphate synthase / GTP cyclohydrolase II: ribAB (BSUB_02495).
Step 2: 2,5-Diamino-6-(5-phospho-D-ribosylamino)pyrimidin-4(3H)-one <=> 5-Amino-6-(5'-phosphoribosylamino)uracil. 2,5-Diamino-6-(5-phospho-D-ribosylamino)pyrimidin-4(3H)-one + H2O <=> 5-Amino-6-(5'-phosphoribosylamino)uracil + Ammonia (R03459, EC 3.5.4.26). Catalysed by diaminohydroxyphosphoribosylaminopyrimidine deaminase / 5-amino-6-(5-phosphoribosylamino)uracil reductase: ribD (BSUB_02497).
Step 3: 5-Amino-6-(5'-phosphoribosylamino)uracil <=> 5-Amino-6-(5'-phospho-D-ribitylamino)uracil. 5-Amino-6-(5'-phospho-D-ribitylamino)uracil + NADP+ <=> 5-Amino-6-(5'-phosphoribosylamino)uracil + NADPH + H+ (R03458, EC 1.1.1.193). Catalysed by diaminohydroxyphosphoribosylaminopyrimidine deaminase / 5-amino-6-(5-phosphoribosylamino)uracil reductase: ribD.
Step 4: 5-Amino-6-(5'-phospho-D-ribitylamino)uracil <=> 5-Amino-6-(1-D-ribitylamino)uracil. 5-Amino-6-(5'-phospho-D-ribitylamino)uracil + H2O <=> 5-Amino-6-(1-D-ribitylamino)uracil + Orthophosphate (R07280, EC 3.1.3.104). Catalysed by 5-amino-6-(5-phospho-D-ribitylamino)uracil phosphatase: ycsE (BSUB_00457), yitU (BSUB_01212), ywtE (BSUB_03818).
Step 5: New starting compound: D-Ribulose 5-phosphate <=> L-3,4-Dihydroxybutan-2-one 4-phosphate. D-Ribulose 5-phosphate <=> L-3,4-Dihydroxybutan-2-one 4-phosphate + Formate (R07281, EC 4.1.99.12). Catalysed by 3,4-dihydroxy 2-butanone 4-phosphate synthase / GTP cyclohydrolase II: ribAB.
Step 6: 5-Amino-6-(1-D-ribitylamino)uracil + L-3,4-Dihydroxybutan-2-one 4-phosphate <=> 6,7-Dimethyl-8-(D-ribityl)lumazine. 5-Amino-6-(1-D-ribitylamino)uracil + L-3,4-Dihydroxybutan-2-one 4-phosphate <=> 6,7-Dimethyl-8-(D-ribityl)lumazine + 2 H2O + Orthophosphate (R04457, EC 2.5.1.78). Catalysed by 6,7-dimethyl-8-ribityllumazine synthase: ribH (BSUB_02494).
Step 7: 6,7-Dimethyl-8-(D-ribityl)lumazine <=> Riboflavin. 2 6,7-Dimethyl-8-(D-ribityl)lumazine <=> Riboflavin + 5-Amino-6-(1-D-ribitylamino)uracil (R00066, EC 2.5.1.9). Catalysed by riboflavin synthase: ribE (BSUB_02496).
Step 8: Riboflavin <=> FMN. ATP + Riboflavin <=> ADP + FMN (R00549, EC 2.7.1.26). Catalysed by riboflavin kinase: rbfK (BSUB_03120); riboflavin kinase / FMN adenylyltransferase: ribC (BSUB_01799).
Step 9: FMN <=> FAD. ATP + FMN <=> Diphosphate + FAD (R00161, EC 2.7.7.2). Catalysed by riboflavin kinase / FMN adenylyltransferase: ribC.

## Menaquinone biosynthesis, chorismate (+ polyprenyl-PP) => menaquinol (module M00116, complete in this genome)
Step 1: Chorismate <=> Isochorismate (R01717, EC 5.4.4.2). Catalysed by isochorismate synthase: dhbC (BSUB_03417); menaquinone-specific isochorismate synthase: menF (BSUB_03273).
Step 2: Isochorismate <=> 2-Succinyl-5-enolpyruvyl-6-hydroxy-3-cyclohexene-1-carboxylate. Isochorismate + 2-Oxoglutarate <=> 2-Succinyl-5-enolpyruvyl-6-hydroxy-3-cyclohexene-1-carboxylate + CO2 (R08165, EC 2.2.1.9). Catalysed by 2-succinyl-5-enolpyruvyl-6-hydroxy-3-cyclohexene-1-carboxylate synthase: menD (BSUB_03272).
Step 3: 2-Succinyl-5-enolpyruvyl-6-hydroxy-3-cyclohexene-1-carboxylate <=> (1R,6R)-6-Hydroxy-2-succinylcyclohexa-2,4-diene-1-carboxylate. 2-Succinyl-5-enolpyruvyl-6-hydroxy-3-cyclohexene-1-carboxylate <=> (1R,6R)-6-Hydroxy-2-succinylcyclohexa-2,4-diene-1-carboxylate + Pyruvate (R08166, EC 4.2.99.20). Catalysed by 2-succinyl-6-hydroxy-2,4-cyclohexadiene-1-carboxylate synthase: ytxM (BSUB_03271).
Step 4: (1R,6R)-6-Hydroxy-2-succinylcyclohexa-2,4-diene-1-carboxylate <=> 2-Succinylbenzoate. 2-Succinylbenzoate + H2O <=> (1R,6R)-6-Hydroxy-2-succinylcyclohexa-2,4-diene-1-carboxylate (R04031, EC 4.2.1.113). Catalysed by o-succinylbenzoate synthase: menC (BSUB_03268).
Step 5: 2-Succinylbenzoate <=> 2-Succinylbenzoyl-CoA. ATP + 2-Succinylbenzoate + CoA <=> AMP + Diphosphate + 2-Succinylbenzoyl-CoA (R04030, EC 6.2.1.26). Catalysed by o-succinylbenzoate---CoA ligase: menE (BSUB_03269).
Step 6: 2-Succinylbenzoyl-CoA <=> 1,4-Dihydroxy-2-naphthoyl-CoA. 2-Succinylbenzoyl-CoA <=> 1,4-Dihydroxy-2-naphthoyl-CoA + H2O (R07263, EC 4.1.3.36). Catalysed by naphthoate synthase: menB (BSUB_03270).
Step 7: 1,4-Dihydroxy-2-naphthoyl-CoA <=> 1,4-Dihydroxy-2-naphthoate. 1,4-Dihydroxy-2-naphthoyl-CoA + H2O <=> 1,4-Dihydroxy-2-naphthoate + CoA (R07262, EC 3.1.2.28). Catalysed by 1,4-dihydroxy-2-naphthoyl-CoA hydrolase: yuxO (BSUB_03386).
Step 8: 1,4-Dihydroxy-2-naphthoate + all-trans-Polyprenyl diphosphate <=> Demethylmenaquinol. all-trans-Polyprenyl diphosphate + 1,4-Dihydroxy-2-naphthoate <=> Demethylmenaquinol + Diphosphate + CO2 (R10757, EC 2.5.1.74). Catalysed by 1,4-dihydroxy-2-naphthoate polyprenyltransferase: menA (BSUB_04087).
Step 9: Demethylmenaquinol <=> Menaquinol. Demethylmenaquinol + S-Adenosyl-L-methionine <=> Menaquinol + S-Adenosyl-L-homocysteine (R09736, EC 2.1.1.163). Catalysed by demethylmenaquinone methyltransferase / 2-methoxy-6-polyprenyl-1,4-benzoquinol methylase: menH (BSUB_02442).

## C5 isoprenoid biosynthesis, non-mevalonate pathway (module M00096, complete in this genome)
Step 1: D-Glyceraldehyde 3-phosphate + Pyruvate <=> 1-Deoxy-D-xylulose 5-phosphate. Pyruvate + D-Glyceraldehyde 3-phosphate <=> 1-Deoxy-D-xylulose 5-phosphate + CO2 (R05636, EC 2.2.1.7). Catalysed by 1-deoxy-D-xylulose-5-phosphate synthase: dxs (BSUB_02602).
Step 2: 1-Deoxy-D-xylulose 5-phosphate <=> 2-C-Methyl-D-erythritol 4-phosphate. 2-C-Methyl-D-erythritol 4-phosphate + NADP+ <=> 1-Deoxy-D-xylulose 5-phosphate + NADPH + H+ (R05688, EC 1.1.1.267). Catalysed by 1-deoxy-D-xylulose-5-phosphate reductoisomerase: dxr (BSUB_01787).
Step 3: 2-C-Methyl-D-erythritol 4-phosphate <=> 4-(Cytidine 5'-diphospho)-2-C-methyl-D-erythritol. 2-C-Methyl-D-erythritol 4-phosphate + CTP <=> 4-(Cytidine 5'-diphospho)-2-C-methyl-D-erythritol + Diphosphate (R05633, EC 2.7.7.60). Catalysed by 2-C-methyl-D-erythritol 4-phosphate cytidylyltransferase: ispD (BSUB_00118).
Step 4: 4-(Cytidine 5'-diphospho)-2-C-methyl-D-erythritol <=> 2-Phospho-4-(cytidine 5'-diphospho)-2-C-methyl-D-erythritol. 4-(Cytidine 5'-diphospho)-2-C-methyl-D-erythritol + ATP <=> 2-Phospho-4-(cytidine 5'-diphospho)-2-C-methyl-D-erythritol + ADP (R05634, EC 2.7.1.148). Catalysed by 4-diphosphocytidyl-2-C-methyl-D-erythritol kinase: ispE (BSUB_00057).
Step 5: 2-Phospho-4-(cytidine 5'-diphospho)-2-C-methyl-D-erythritol <=> 2-C-Methyl-D-erythritol 2,4-cyclodiphosphate. 2-Phospho-4-(cytidine 5'-diphospho)-2-C-methyl-D-erythritol <=> 2-C-Methyl-D-erythritol 2,4-cyclodiphosphate + CMP (R05637, EC 4.6.1.12). Catalysed by 2-C-methyl-D-erythritol 2,4-cyclodiphosphate synthase: ispF (BSUB_00119).
Step 6: 2-C-Methyl-D-erythritol 2,4-cyclodiphosphate <=> 1-Hydroxy-2-methyl-2-butenyl 4-diphosphate. 2-C-Methyl-D-erythritol 2,4-cyclodiphosphate + 2 Reduced ferredoxin <=> 1-Hydroxy-2-methyl-2-butenyl 4-diphosphate + H2O + 2 Oxidized ferredoxin (R08689, EC 1.17.7.1). Catalysed by (E)-4-hydroxy-3-methylbut-2-enyl-diphosphate synthase: ispG (BSUB_02684). Alternatively: 1-Hydroxy-2-methyl-2-butenyl 4-diphosphate + H2O + Oxidized flavodoxin <=> 2-C-Methyl-D-erythritol 2,4-cyclodiphosphate + Reduced flavodoxin (R10859, EC 1.17.7.3). Catalysed by (E)-4-hydroxy-3-methylbut-2-enyl-diphosphate synthase: ispG.
Step 7: 1-Hydroxy-2-methyl-2-butenyl 4-diphosphate <=> Isopentenyl diphosphate. 1-Hydroxy-2-methyl-2-butenyl 4-diphosphate + 2 Reduced ferredoxin + 2 H+ <=> Isopentenyl diphosphate + 2 Oxidized ferredoxin + H2O (R05884, EC 1.17.7.4). Catalysed by 4-hydroxy-3-methylbut-2-en-1-yl diphosphate reductase: ispH (BSUB_02693).
Step 8: Isopentenyl diphosphate <=> Dimethylallyl diphosphate (R01123, EC 5.3.3.2). Catalysed by isopentenyl-diphosphate Delta-isomerase: fni (BSUB_02456).

## Siroheme biosynthesis, glutamyl-tRNA => siroheme (module M00846, complete in this genome)
Step 1: L-Glutamyl-tRNA(Glu) <=> (S)-4-Amino-5-oxopentanoate. L-Glutamyl-tRNA(Glu) + NADPH + H+ <=> (S)-4-Amino-5-oxopentanoate + tRNA(Glu) + NADP+ (R04109, EC 1.2.1.70). Catalysed by glutamyl-tRNA reductase: hemA (BSUB_03004).
Step 2: (S)-4-Amino-5-oxopentanoate <=> 5-Aminolevulinate. 5-Aminolevulinate <=> (S)-4-Amino-5-oxopentanoate (R02272, EC 5.4.3.8). Catalysed by glutamate-1-semialdehyde 2,1-aminomutase: gsaB (BSUB_00945), hemL (BSUB_02999).
Step 3: 5-Aminolevulinate <=> Porphobilinogen. 2 5-Aminolevulinate <=> Porphobilinogen + 2 H2O (R00036, EC 4.2.1.24). Catalysed by porphobilinogen synthase: hemB (BSUB_03000).
Step 4: Porphobilinogen <=> Hydroxymethylbilane. 4 Porphobilinogen + H2O <=> Hydroxymethylbilane + 4 Ammonia (R00084, EC 2.5.1.61). Catalysed by hydroxymethylbilane synthase: hemC (BSUB_03002).
Step 5: Hydroxymethylbilane <=> Uroporphyrinogen III. Hydroxymethylbilane <=> Uroporphyrinogen III + H2O (R03165, EC 4.2.1.75). Catalysed by uroporphyrinogen-III synthase: yjjA (BSUB_01332), hemD (BSUB_03001); uroporphyrinogen III methyltransferase / synthase: nasF (BSUB_00377).
Step 6: Uroporphyrinogen III <=> Precorrin 2. 2 S-Adenosyl-L-methionine + Uroporphyrinogen III <=> 2 S-Adenosyl-L-homocysteine + Precorrin 2 (R03194, EC 2.1.1.107). Catalysed by uroporphyrin-III C-methyltransferase: sumT (BSUB_01692); uroporphyrinogen III methyltransferase / synthase: nasF.
Step 7: Precorrin 2 <=> Sirohydrochlorin. Precorrin 2 + NAD+ <=> Sirohydrochlorin + NADH + H+ (R03947, EC 1.3.1.76). Catalysed by precorrin-2 dehydrogenase: sirC (BSUB_01694).
Step 8: Sirohydrochlorin <=> Siroheme. Siroheme + 2 H+ <=> Fe2+ + Sirohydrochlorin (R02864, EC 4.99.1.4). Catalysed by sirohydrochlorin ferrochelatase: sirB (BSUB_01693).

## Shikimate pathway, phosphoenolpyruvate + erythrose-4P => chorismate (module M00022, complete in this genome)
Step 1: Phosphoenolpyruvate + D-Erythrose 4-phosphate <=> 2-Dehydro-3-deoxy-D-arabino-heptonate 7-phosphate. Phosphoenolpyruvate + D-Erythrose 4-phosphate + H2O <=> 2-Dehydro-3-deoxy-D-arabino-heptonate 7-phosphate + Orthophosphate (R01826, EC 2.5.1.54). Catalysed by 3-deoxy-7-phosphoheptulonate synthase / chorismate mutase: aroA (BSUB_03167).
Step 2: 2-Dehydro-3-deoxy-D-arabino-heptonate 7-phosphate <=> 3-Dehydroquinate. 2-Dehydro-3-deoxy-D-arabino-heptonate 7-phosphate <=> 3-Dehydroquinate + Orthophosphate (R03083, EC 4.2.3.4). Catalysed by 3-dehydroquinate synthase: aroB (BSUB_02437).
Step 3: 3-Dehydroquinate <=> 3-Dehydroshikimate. 3-Dehydroquinate <=> 3-Dehydroshikimate + H2O (R03084, EC 4.2.1.10). Catalysed by 3-dehydroquinate dehydratase I: aroC (BSUB_02477); 3-dehydroquinate dehydratase II: yqhS (BSUB_02622).
Step 4: 3-Dehydroshikimate <=> Shikimate. Shikimate + NADP+ <=> 3-Dehydroshikimate + NADPH + H+ (R02413, EC 1.1.1.25). Catalysed by shikimate dehydrogenase: aroD (BSUB_02744).
Step 5: Shikimate <=> Shikimate 3-phosphate. ATP + Shikimate <=> ADP + Shikimate 3-phosphate (R02412, EC 2.7.1.71). Catalysed by shikimate kinase: aroK (BSUB_00364).
Step 6: Shikimate 3-phosphate <=> 5-O-(1-Carboxyvinyl)-3-phosphoshikimate. Phosphoenolpyruvate + Shikimate 3-phosphate <=> Orthophosphate + 5-O-(1-Carboxyvinyl)-3-phosphoshikimate (R03460, EC 2.5.1.19). Catalysed by 3-phosphoshikimate 1-carboxyvinyltransferase: aroE (BSUB_02427).
Step 7: 5-O-(1-Carboxyvinyl)-3-phosphoshikimate <=> Chorismate. 5-O-(1-Carboxyvinyl)-3-phosphoshikimate <=> Chorismate + Orthophosphate (R01714, EC 4.2.3.5). Catalysed by chorismate synthase: aroF (BSUB_02438).

## Threonine biosynthesis, aspartate => homoserine => threonine (module M00018, complete in this genome)
Step 1: L-Aspartate <=> 4-Phospho-L-aspartate. ATP + L-Aspartate <=> ADP + 4-Phospho-L-aspartate (R00480, EC 2.7.2.4). Catalysed by aspartate kinase: yclM (BSUB_00430), dapG (BSUB_01808), lysC (BSUB_03035).
Step 2: 4-Phospho-L-aspartate <=> L-Aspartate 4-semialdehyde. L-Aspartate 4-semialdehyde + Orthophosphate + NADP+ <=> 4-Phospho-L-aspartate + NADPH + H+ (R02291, EC 1.2.1.11). Catalysed by aspartate-semialdehyde dehydrogenase: asd (BSUB_01807).
Step 3: L-Aspartate 4-semialdehyde <=> L-Homoserine. L-Homoserine + NAD+ <=> L-Aspartate 4-semialdehyde + NADH + H+ (R01773, EC 1.1.1.3). Catalysed by homoserine dehydrogenase: hom (BSUB_03444). Alternatively: L-Homoserine + NADP+ <=> L-Aspartate 4-semialdehyde + NADPH + H+ (R01775, EC 1.1.1.3). Catalysed by homoserine dehydrogenase: hom.
Step 4: L-Homoserine <=> O-Phospho-L-homoserine. ATP + L-Homoserine <=> ADP + O-Phospho-L-homoserine (R01771, EC 2.7.1.39). Catalysed by homoserine kinase: thrB (BSUB_03442).
Step 5: O-Phospho-L-homoserine <=> L-Threonine. O-Phospho-L-homoserine + H2O <=> L-Threonine + Orthophosphate (R01466, EC 4.2.3.1). Catalysed by threonine synthase: thrC (BSUB_03443).

## Bacilysin biosynthesis, prephenate => bacilysin (module M00787, complete in this genome)
Step 1: Prephenate <=> 3-[(4R)-4-Hydroxycyclohexa-1,5-dien-1-yl]-2-oxopropanoate. Prephenate <=> 3-[(4R)-4-Hydroxycyclohexa-1,5-dien-1-yl]-2-oxopropanoate + CO2 (R10934, EC 4.1.1.100). Catalysed by prephenate decarboxylase: bacA (BSUB_04010).
Step 2: 3-[(4R)-4-Hydroxycyclohexa-1,5-dien-1-yl]-2-oxopropanoate <=> 3-[(1E,4R)-4-Hydroxycyclohex-2-en-1-ylidene]-2-oxopropanoate (R11065, EC 5.3.3.19). Catalysed by 3-[(4R)-4-hydroxycyclohexa-1,5-dien-1-yl]-2-oxopropanoate isomerase: bacB (BSUB_04009).
Step 3: 3-[(1E,4R)-4-Hydroxycyclohex-2-en-1-ylidene]-2-oxopropanoate => (3E)-3-[(1R,5R,6S)-5-Hydroxy-7-oxabicyclo[4.1.0]heptan-2-ylidene]-2-oxopropanoate. Reaction R11066. No gene is listed for this step.
Step 4: (3E)-3-[(1R,5R,6S)-5-Hydroxy-7-oxabicyclo[4.1.0]heptan-2-ylidene]-2-oxopropanoate <=> 3-[(1R,2S,5R,6S)-5-Hydroxy-7-oxabicyclo[4.1.0]heptan-2-yl]-2-oxopropanoate. (3E)-3-[(1R,5R,6S)-5-Hydroxy-7-oxabicyclo[4.1.0]heptan-2-ylidene]-2-oxopropanoate + NADH + H+ <=> 3-[(1R,2S,5R,6S)-5-Hydroxy-7-oxabicyclo[4.1.0]heptan-2-yl]-2-oxopropanoate + NAD+ (R11067). Catalysed by bacilysin biosynthesis oxidoreductase BacG: ywfH (BSUB_04004).
Step 5: 3-[(1R,2S,5R,6S)-5-Hydroxy-7-oxabicyclo[4.1.0]heptan-2-yl]-2-oxopropanoate <=> L-Dihydroanticapsin. 3-[(1R,2S,5R,6S)-5-Hydroxy-7-oxabicyclo[4.1.0]heptan-2-yl]-2-oxopropanoate + L-Phenylalanine <=> L-Dihydroanticapsin + Phenylpyruvate (R11068). Catalysed by bacilysin biosynthesis transaminase BacF: bacF (BSUB_04005).
Step 6: L-Dihydroanticapsin <=> L-Anticapsin. L-Dihydroanticapsin + NAD+ <=> L-Anticapsin + NADH + H+ (R10917, EC 1.1.1.385). Catalysed by dihydroanticapsin dehydrogenase: bacC (BSUB_04008).
Step 7: L-Anticapsin <=> Bacilysin. L-Anticapsin + L-Alanine + ATP <=> Bacilysin + Orthophosphate + ADP (R11064, EC 6.3.2.49). Catalysed by L-alanine-L-anticapsin ligase: bacD (BSUB_04007).

## Pantothenate biosynthesis, valine/L-aspartate => pantothenate (module M00119, complete in this genome)
Step 1: L-Valine <=> 3-Methyl-2-oxobutanoic acid. Reaction R01214 (ilvE, ilvK), as in step 5 of module M00019.
Step 2: 3-Methyl-2-oxobutanoic acid <=> 2-Dehydropantoate. 5,10-Methylenetetrahydrofolate + 3-Methyl-2-oxobutanoic acid + H2O <=> Tetrahydrofolate + 2-Dehydropantoate (R01226, EC 2.1.2.11). Catalysed by 3-methyl-2-oxobutanoate hydroxymethyltransferase: panB (BSUB_02410).
Step 3: 2-Dehydropantoate <=> (R)-Pantoate. (R)-Pantoate + NADP+ <=> 2-Dehydropantoate + NADPH + H+ (R02472, EC 1.1.1.169). Catalysed by 2-dehydropantoate 2-reductase: panE (BSUB_01571), ylbQ (BSUB_01641).
Step 4: New starting compound: L-Aspartate <=> beta-Alanine. L-Aspartate <=> beta-Alanine + CO2 (R00489, EC 4.1.1.11). Catalysed by aspartate 1-decarboxylase: panD (BSUB_02408).
Step 5: (R)-Pantoate + beta-Alanine <=> Pantothenate. ATP + (R)-Pantoate + beta-Alanine <=> AMP + Diphosphate + Pantothenate (R02473, EC 6.3.2.1). Catalysed by pantoate--beta-alanine ligase: panC (BSUB_02409).

## Leucine biosynthesis, 2-oxoisovalerate => 2-oxoisocaproate (module M00432, complete in this genome)
Step 1: 3-Methyl-2-oxobutanoic acid + Acetyl-CoA <=> alpha-Isopropylmalate. alpha-Isopropylmalate + CoA <=> Acetyl-CoA + 3-Methyl-2-oxobutanoic acid + H2O (R01213, EC 2.3.3.13). Catalysed by 2-isopropylmalate synthase: leuA (BSUB_03015).
Step 2: alpha-Isopropylmalate <=> (2R,3S)-3-Isopropylmalate. alpha-Isopropylmalate <=> 2-Isopropylmaleate + H2O (R03968, EC 4.2.1.33). Catalysed by 3-isopropylmalate/(R)-2-methylmalate dehydratase large subunit: leuC (BSUB_03013); 3-isopropylmalate/(R)-2-methylmalate dehydratase small subunit: leuD (BSUB_03012). Then: (2R,3S)-3-Isopropylmalate <=> 2-Isopropylmaleate + H2O (R04001, EC 4.2.1.33). Catalysed by 3-isopropylmalate/(R)-2-methylmalate dehydratase large subunit: leuC; 3-isopropylmalate/(R)-2-methylmalate dehydratase small subunit: leuD.
Step 3: (2R,3S)-3-Isopropylmalate => 4-Methyl-2-oxopentanoate. (2R,3S)-3-Isopropylmalate + NAD+ <=> (2S)-2-Isopropyl-3-oxosuccinate + NADH + H+ (R04426, EC 1.1.1.85). Catalysed by 3-isopropylmalate dehydrogenase: leuB (BSUB_03014). Then: 4-Methyl-2-oxopentanoate + CO2 <=> (2S)-2-Isopropyl-3-oxosuccinate (R01652). Non-enzymatic.

## dTDP-L-Rha biosynthesis, Glc-1P => dTDP-L-Rha (module M00793, complete in this genome)
Step 1: D-Glucose 1-phosphate <=> dTDP-glucose. dTTP + D-Glucose 1-phosphate <=> Diphosphate + dTDP-glucose (R02328, EC 2.7.7.24). Catalysed by glucose-1-phosphate thymidylyltransferase: spsI (BSUB_04020).
Step 2: dTDP-glucose <=> dTDP-4-oxo-6-deoxy-D-glucose. dTDP-glucose <=> dTDP-4-oxo-6-deoxy-D-glucose + H2O (R06513, EC 4.2.1.46). Catalysed by dTDP-glucose 4,6-dehydratase: spsJ (BSUB_04019).
Step 3: dTDP-4-oxo-6-deoxy-D-glucose <=> dTDP-4-dehydro-beta-L-rhamnose (R06514, EC 5.1.3.13). Catalysed by dTDP-4-dehydrorhamnose 3,5-epimerase: spsL (BSUB_04017).
Step 4: dTDP-4-dehydro-beta-L-rhamnose <=> dTDP-L-rhamnose. dTDP-L-rhamnose + NADP+ <=> dTDP-4-dehydro-beta-L-rhamnose + NADPH + H+ (R02777, EC 1.1.1.133). Catalysed by dTDP-4-dehydrorhamnose reductase: spsK (BSUB_04018).

## C10-C20 isoprenoid biosynthesis, bacteria (module M00364, complete in this genome)
Step 1: Dimethylallyl diphosphate + Isopentenyl diphosphate <=> Geranyl diphosphate. Dimethylallyl diphosphate + Isopentenyl diphosphate <=> Diphosphate + Geranyl diphosphate (R01658, EC 2.5.1.1). Catalysed by geranylgeranyl diphosphate synthase, type II: ispA (BSUB_02603).
Step 2: Geranyl diphosphate + Isopentenyl diphosphate <=> trans,trans-Farnesyl diphosphate. Geranyl diphosphate + Isopentenyl diphosphate <=> Diphosphate + trans,trans-Farnesyl diphosphate (R02003, EC 2.5.1.10). Catalysed by geranylgeranyl diphosphate synthase, type II: ispA.
Step 3: trans,trans-Farnesyl diphosphate + Isopentenyl diphosphate <=> Geranylgeranyl diphosphate. trans,trans-Farnesyl diphosphate + Isopentenyl diphosphate <=> Diphosphate + Geranylgeranyl diphosphate (R02061, EC 2.5.1.29). Catalysed by geranylgeranyl diphosphate synthase, type II: ispA.

## Kanosamine biosynthesis, glucose-6P => kanosamine (module M00877, complete in this genome)
Step 1: D-Glucose 6-phosphate <=> 3-Dehydro-D-glucose 6-phosphate. D-Glucose 6-phosphate + NAD+ <=> 3-Dehydro-D-glucose 6-phosphate + NADH + H+ (R10519, EC 1.1.1.361). Catalysed by glucose-6-phosphate 3-dehydrogenase: ntdC (BSUB_01150).
Step 2: 3-Dehydro-D-glucose 6-phosphate <=> Kanosamine 6-phosphate. Kanosamine 6-phosphate + 2-Oxoglutarate <=> 3-Dehydro-D-glucose 6-phosphate + L-Glutamate (R10698, EC 2.6.1.104). Catalysed by 3-dehydro-glucose-6-phosphate---glutamate transaminase: ntdA (BSUB_01152).
Step 3: Kanosamine 6-phosphate <=> Kanosamine. Kanosamine 6-phosphate + H2O <=> Kanosamine + Orthophosphate (R10547, EC 3.1.3.92). Catalysed by kanosamine-6-phosphate phosphatase: ntdB (BSUB_01151).

## Cysteine biosynthesis, serine => cysteine (module M00021, complete in this genome)
Step 1: L-Serine <=> O-Acetyl-L-serine. L-Serine + Acetyl-CoA <=> O-Acetyl-L-serine + CoA (R00586, EC 2.3.1.30). Catalysed by serine O-acetyltransferase: cysE (BSUB_00121).
Step 2: O-Acetyl-L-serine + Hydrogen sulfide <=> L-Cysteine. O-Acetyl-L-serine + Hydrogen sulfide <=> L-Cysteine + Acetate (R00897, EC 2.5.1.47). Catalysed by cysteine synthase: cysK (BSUB_00086), ytkP (BSUB_03188).

## Heme biosynthesis, plants and bacteria, glutamate => heme (module M00121, partly present)
Step 1: L-Glutamate <=> L-Glutamyl-tRNA(Glu). Reaction R05578. No gene is listed for this step.
Step 2: L-Glutamyl-tRNA(Glu) <=> (S)-4-Amino-5-oxopentanoate. Reaction R04109 (hemA), as in step 1 of module M00846.
Step 3: (S)-4-Amino-5-oxopentanoate <=> 5-Aminolevulinate. Reaction R02272 (gsaB, hemL), as in step 2 of module M00846.
Step 4: 5-Aminolevulinate <=> Porphobilinogen. Reaction R00036 (hemB), as in step 3 of module M00846.
Step 5: Porphobilinogen <=> Hydroxymethylbilane. Reaction R00084 (hemC), as in step 4 of module M00846.
Step 6: Hydroxymethylbilane <=> Uroporphyrinogen III. Reaction R03165 (yjjA, hemD, nasF), as in step 5 of module M00846.
Step 7: Uroporphyrinogen III <=> Coproporphyrinogen III. Uroporphyrinogen III <=> Coproporphyrinogen III + 4 CO2 (R03197, EC 4.1.1.37). Catalysed by uroporphyrinogen decarboxylase: hemE (BSUB_01109).
Step 8: Coproporphyrinogen III <=> Protoporphyrinogen IX. Coproporphyrinogen III + 2 S-Adenosyl-L-methionine <=> Protoporphyrinogen IX + 2 CO2 + 2 L-Methionine + 2 5'-Deoxyadenosine (R06895, EC 1.3.98.3). Catalysed by oxygen-independent coproporphyrinogen III oxidase: hemZ (BSUB_01079), hemN (BSUB_02727).
Step 9: Protoporphyrinogen IX <=> Protoporphyrin. Protoporphyrinogen IX + 3 Oxygen <=> Protoporphyrin + 3 Hydrogen peroxide (R03222, EC 1.3.3.4). Catalysed by protoporphyrinogen/coproporphyrinogen III oxidase: hemY (BSUB_01111).
Step 10: Protoporphyrin <=> Heme. Protoporphyrin + Fe2+ <=> Heme + 2 H+ (R00310, EC 4.98.1.1). Catalysed by protoporphyrin/coproporphyrin ferrochelatase: hemH (BSUB_01110).

## Lysine biosynthesis, DAP aminotransferase pathway, aspartate => lysine (module M00527, partly present)
Step 1: L-Aspartate <=> 4-Phospho-L-aspartate. Reaction R00480 (yclM, dapG, lysC), as in step 1 of module M00018.
